A KEGG organism pathway
Organism: Mannheimia varigena USDA-ARS-USMARC-1296 (Prokaryotes > Bacteria > other Gammaproteobacteria > Mannheimia)
Derived from the reference map by orthology, which does not show that the pathway is active here.

## Reaction sequence 1
(1) D-Glucose 1-phosphate => dTDP-glucose. dTTP + D-Glucose 1-phosphate <=> Diphosphate + dTDP-glucose (R02328, EC 2.7.7.24). Catalysed by glucose-1-phosphate thymidylyltransferase: X808_3050.
(2) dTDP-glucose => dTDP-4-oxo-6-deoxy-D-glucose. dTDP-glucose <=> dTDP-4-oxo-6-deoxy-D-glucose + H2O (R06513, EC 4.2.1.46). Catalysed by dTDP-glucose 4,6-dehydratase: X808_3040.
(3) dTDP-4-oxo-6-deoxy-D-glucose <=> dTDP-4-dehydro-beta-L-rhamnose (R06514, EC 5.1.3.13). Catalysed by dTDP-4-dehydrorhamnose 3,5-epimerase: X808_3070.
(4) dTDP-4-dehydro-beta-L-rhamnose => dTDP-L-rhamnose. dTDP-L-rhamnose + NADP+ <=> dTDP-4-dehydro-beta-L-rhamnose + NADPH + H+ (R02777, EC 1.1.1.133). Catalysed by dTDP-4-dehydrorhamnose reductase: X808_3060.

## Reaction sequence 2
(1) D-Glucose 1-phosphate => dTDP-glucose. Reaction R02328 (X808_3050), as in step 1 of reaction sequence 1.
(2) dTDP-glucose => dTDP-4-oxo-6-deoxy-D-glucose. Reaction R06513 (X808_3040), as in step 2 of reaction sequence 1.
(3) dTDP-4-oxo-6-deoxy-D-glucose => dTDP-4-amino-4,6-dideoxy-D-galactose. dTDP-4-amino-4,6-dideoxy-D-galactose + 2-Oxoglutarate <=> dTDP-4-oxo-6-deoxy-D-glucose + L-Glutamate (R04438, EC 2.6.1.59). Catalysed by dTDP-4-amino-4,6-dideoxygalactose transaminase: X808_19400.
(4) dTDP-4-amino-4,6-dideoxy-D-galactose => dTDP-4-acetamido-4,6-dideoxy-alpha-D-galactose. Acetyl-CoA + dTDP-4-amino-4,6-dideoxy-D-galactose <=> CoA + dTDP-4-acetamido-4,6-dideoxy-alpha-D-galactose (R10142, EC 2.3.1.210). Catalysed by dTDP-4-amino-4,6-dideoxy-D-galactose acyltransferase: X808_19410.

## Reaction sequence 3
(1) UDP-N-acetyl-alpha-D-glucosamine => N-Acetyl-D-mannosamine. UDP-N-acetyl-alpha-D-glucosamine + H2O <=> N-Acetyl-D-mannosamine + UDP (R00414, EC 3.2.1.183). Catalysed by UDP-N-acetylglucosamine 2-epimerase (hydrolysing): X808_15550.
(2) N-Acetyl-D-mannosamine => N-Acetylneuraminate. N-Acetylneuraminate + Orthophosphate <=> N-Acetyl-D-mannosamine + Phosphoenolpyruvate + H2O (R01804, EC 2.5.1.56). Catalysed by N-acetylneuraminate synthase: X808_15570.
(3) N-Acetylneuraminate <=> CMP-N-acetylneuraminate. CTP + N-Acetylneuraminate <=> Diphosphate + CMP-N-acetylneuraminate (R01117, EC 2.7.7.43). Catalysed by N-acylneuraminate cytidylyltransferase: X808_15560.

## Further reactions
- N-Acetyl-D-mannosamine 6-phosphate <=> N-Acetylneuraminate 9-phosphate. N-Acetylneuraminate 9-phosphate + Orthophosphate <=> N-Acetyl-D-mannosamine 6-phosphate + Phosphoenolpyruvate + H2O (R04435, EC 2.5.1.56). Catalysed by N-acetylneuraminate synthase: X808_15570.
- UDP-N-acetyl-D-mannosamine => UDP-N-acetyl-D-mannosaminouronate. UDP-N-acetyl-D-mannosamine + 2 NAD+ + H2O <=> UDP-N-acetyl-D-mannosaminouronate + 2 NADH + 2 H+ (R03317, EC 1.1.1.336). Catalysed by UDP-N-acetyl-D-mannosaminuronic acid dehydrogenase: X808_19420.
- N-Glycoloyl-neuraminate <=> CMP-N-glycoloylneuraminate. CTP + N-Glycoloyl-neuraminate <=> Diphosphate + CMP-N-glycoloylneuraminate (R04215, EC 2.7.7.43). Catalysed by N-acylneuraminate cytidylyltransferase: X808_15560.
- D-Glucose 1-phosphate <=> UDP-glucose. UTP + D-Glucose 1-phosphate <=> Diphosphate + UDP-glucose (R00289, EC 2.7.7.9). Catalysed by UTP--glucose-1-phosphate uridylyltransferase: X808_11580.
- N-Acetyl-alpha-D-glucosamine 1-phosphate => UDP-N-acetyl-alpha-D-glucosamine. UTP + N-Acetyl-alpha-D-glucosamine 1-phosphate <=> Diphosphate + UDP-N-acetyl-alpha-D-glucosamine (R00416, EC 2.7.7.23). Catalysed by bifunctional UDP-N-acetylglucosamine pyrophosphorylase / glucosamine-1-phosphate N-acetyltransferase: X808_9690.

## Other genes on the map
- X808_4970: UDP-glucose 4-epimerase [K01784; EC 5.1.3.2]
- X808_11590: Phosphomannomutase [K01840; EC 5.4.2.8]
- X808_21210: Phosphomannomutase [K01840; EC 5.4.2.8]

Name of this pathway: O-Antigen nucleotide sugar biosynthesis - Mannheimia varigena USDA-ARS-USMARC-1296
KEGG pathway mvi00541
Class: Metabolism > Glycan biosynthesis and metabolism

## Modules complete in this genome
- CMP-KDO biosynthesis, ribulose-5P => CMP-KDO (M00063)
- ADP-LDmanHep biosynthesis, sedoheptulose-7P => ADP-LDmanHep (M00064)
- dTDP-L-Rha biosynthesis, Glc-1P => dTDP-L-Rha (M00793)
- CMP-Neu5Ac biosynthesis, bacteria, UDP-GlcNAc => CMP-Neu5Ac (M00922)
- dTDP-D-Fuc4NAc biosynthesis, Glc-1P => dTDP-D-Fuc4NAc (M01025)
